pyrimidine deoxyribonucleotides de novo biosynthesis III in Antarctobacter heliothermus
Subsystem of Antarctobacter_heliothermus (AuReMe/HoloInteract), a genome-scale metabolic model of Antarctobacter heliothermus. It holds 3 reactions and 4 genes.
The model file names no subsystems; reactions are grouped by the subsystem or pathway that their identifiers have in BiGG, VMH, KEGG or MetaCyc, so a group may be only a fragment of its pathway.

- dUTP + H2O <-> H+ + dUMP + diphosphate in the cytosol. dUTP nucleotidohydrolase, encoded by (BSI__Pflu_U_BE1__k141_150289_5) or (BSI__Pflu_U_BE1__k141_135225_5).
- UDP + a reduced thioredoxin -> dUDP + an oxidized thioredoxin + H2O in the cytosol. UDPREDUCT-RXN, encoded by (BSI__Pflu_U_BE1__k141_73934_5) or (BSI__Pflu_U_BE1__k141_144278_1).
- dCDP + an oxidized thioredoxin + H2O <-> CDP + a reduced thioredoxin in the cytosol. CDPREDUCT-RXN, encoded by (BSI__Pflu_U_BE1__k141_73934_5) or (BSI__Pflu_U_BE1__k141_144278_1).

Genes: BSI__Pflu_U_BE1__k141_150289_5, BSI__Pflu_U_BE1__k141_135225_5, BSI__Pflu_U_BE1__k141_73934_5, BSI__Pflu_U_BE1__k141_144278_1